A KEGG organism pathway
Organism: Microcystis sp. BLCC-F210 (Prokaryotes > Bacteria > Cyanobacteriota > Microcystis)
Genes are placed on KEGG's reference pathway by orthology. The organism may not use every step.
Only part of this genome's gene assignments is listed here.

Reaction sequence 1 (genes listed for only part of it):
1) Tetrahydrofolate <=> 5,10-Methylenetetrahydrofolate. 5,10-Methylenetetrahydrofolate + Glycine + H2O <=> Tetrahydrofolate + L-Serine (R00945, EC 2.1.2.1). Catalysed by glycine hydroxymethyltransferase: glyA (ACE3JL_09495).
2) 5,10-Methylenetetrahydrofolate <=> 5,10-Methenyltetrahydrofolate. 5,10-Methylenetetrahydrofolate + NADP+ <=> 5,10-Methenyltetrahydrofolate + NADPH (R01220, EC 1.5.1.5). Catalysed by methylenetetrahydrofolate dehydrogenase (NADP+) / methenyltetrahydrofolate cyclohydrolase: folD (ACE3JL_06610).
3) 5,10-Methenyltetrahydrofolate <=> 10-Formyltetrahydrofolate. 5,10-Methenyltetrahydrofolate + H2O <=> 10-Formyltetrahydrofolate + H+ (R01655, EC 3.5.4.9). Catalysed by methylenetetrahydrofolate dehydrogenase (NADP+) / methenyltetrahydrofolate cyclohydrolase: folD.
4) 10-Formyltetrahydrofolate <=> Tetrahydrofolate. Reaction R00943.

Reaction sequence 2 (genes listed for only part of it):
1) L-Methionine => S-Adenosyl-L-methionine. Orthophosphate + Diphosphate + S-Adenosyl-L-methionine <=> ATP + L-Methionine + H2O (R00177, EC 2.5.1.6). Catalysed by S-adenosylmethionine synthetase: metK (ACE3JL_03475).
2) S-Adenosyl-L-methionine => S-Adenosyl-L-homocysteine. Reaction R04858.
3) S-Adenosyl-L-homocysteine => L-Homocysteine. S-Adenosyl-L-homocysteine + H2O <=> Adenosine + L-Homocysteine (R00192, EC 3.13.2.1). Catalysed by adenosylhomocysteinase: ahcY (ACE3JL_13700).
4) L-Serine + L-Homocysteine => L-Cystathionine. Reaction R01290.

Further reactions:
- 5-Methyltetrahydrofolate <=> Tetrahydrofolate. 5-Methyltetrahydrofolate + L-Homocysteine <=> Tetrahydrofolate + L-Methionine (R00946, EC 2.1.1.13). Catalysed by 5-methyltetrahydrofolate--homocysteine methyltransferase: metH (ACE3JL_14105).
- Tetrahydrofolate <=> 5,10-Methylenetetrahydrofolate. [Protein]-S8-aminomethyldihydrolipoyllysine + Tetrahydrofolate <=> Dihydrolipoylprotein + 5,10-Methylenetetrahydrofolate + Ammonia (R04125, EC 2.1.2.10). Catalysed by glycine cleavage system T protein (aminomethyltransferase): gcvT (ACE3JL_03775).
- 5,10-Methenyltetrahydrofolate => Folinic acid. Folinic acid <=> 5,10-Methenyltetrahydrofolate + H2O (R02300, EC 2.1.2.10). Catalysed by glycine cleavage system T protein (aminomethyltransferase): gcvT.
- 5,10-Methenyltetrahydrofolate => Tetrahydrofolate. 5'-Phosphoribosylglycinamide + 5,10-Methenyltetrahydrofolate + H2O <=> 5'-Phosphoribosyl-N-formylglycinamide + Tetrahydrofolate (R04326, EC 2.1.2.2). Catalysed by phosphoribosylglycinamide formyltransferase 1: purN (ACE3JL_18975).
- 10-Formyltetrahydrofolate <=> Tetrahydrofolate. 10-Formyltetrahydrofolate + 5'-Phosphoribosylglycinamide <=> Tetrahydrofolate + 5'-Phosphoribosyl-N-formylglycinamide (R04325, EC 2.1.2.2). Catalysed by phosphoribosylglycinamide formyltransferase 1: purN.
- 10-Formyltetrahydrofolate <=> Tetrahydrofolate. 10-Formyltetrahydrofolate + 1-(5'-Phosphoribosyl)-5-amino-4-imidazolecarboxamide <=> Tetrahydrofolate + 1-(5'-Phosphoribosyl)-5-formamido-4-imidazolecarboxamide (R04560, EC 2.1.2.3). Catalysed by phosphoribosylaminoimidazolecarboxamide formyltransferase / IMP cyclohydrolase: purH (ACE3JL_10820).

Other genes on the map:
- gcvP (ACE3JL_10635): glycine cleavage system P protein (glycine dehydrogenase) [K00281; EC 1.4.4.2]
- lpdA (ACE3JL_11720): dihydrolipoyl dehydrogenase [K00382; EC 1.8.1.4]
- gcvH (ACE3JL_19155): glycine cleavage system H protein [K02437]

The pathway described above: One carbon pool by folate - Microcystis sp. BLCC-F210
KEGG pathway mibl00670
Class: Metabolism > Metabolism of cofactors and vitamins

Modules complete in this genome:
- Glycine cleavage system (M00621)
